A KEGG organism pathway
Organism: Ichthyobacterium seriolicida (Prokaryotes > Bacteria > Bacteroidota > Ichthyobacterium)
The steps and any description are KEGG's general ones. This genome's genes are matched to them by orthology.
Only part of this genome's gene assignments is listed here.

Reaction sequence 1 (genes listed for only part of it):
(1) D-Glucose 1-phosphate => dTDP-glucose. dTTP + D-Glucose 1-phosphate <=> Diphosphate + dTDP-glucose (R02328, EC 2.7.7.24). Catalysed by glucose-1-phosphate thymidylyltransferase: JBKA6_1393.
(2) dTDP-glucose => dTDP-4-oxo-6-deoxy-D-glucose. dTDP-glucose <=> dTDP-4-oxo-6-deoxy-D-glucose + H2O (R06513, EC 4.2.1.46). Catalysed by dTDP-glucose 4,6-dehydratase: JBKA6_1009.
(3) dTDP-4-oxo-6-deoxy-D-glucose <=> dTDP-4-dehydro-beta-L-rhamnose (R06514, EC 5.1.3.13). Catalysed by dTDP-4-dehydrorhamnose 3,5-epimerase: JBKA6_0969.
(4) dTDP-4-dehydro-beta-L-rhamnose => dTDP-L-rhamnose. Reaction R02777.

Reaction sequence 2:
(1) D-Fructose 6-phosphate <=> D-Mannose 6-phosphate. D-Mannose 6-phosphate <=> D-Fructose 6-phosphate (R00772, EC 5.3.1.8). Catalysed by mannose-6-phosphate isomerase: JBKA6_0733.
(2) D-Mannose 6-phosphate <=> D-Mannose 1-phosphate (R01818, EC 5.4.2.8). Catalysed by phosphomannomutase: JBKA6_0652.
(3) D-Mannose 1-phosphate => GDP-mannose. GTP + D-Mannose 1-phosphate <=> Diphosphate + GDP-mannose (R00885, EC 2.7.7.13). Catalysed by mannose-1-phosphate guanylyltransferase: JBKA6_1452.

Further reactions:
* UDP-N-acetyl-3-(1-carboxyvinyl)-D-glucosamine => UDP-N-acetylmuramate. UDP-N-acetylmuramate + NAD+ <=> UDP-N-acetyl-3-(1-carboxyvinyl)-D-glucosamine + NADH + H+ (R03191, EC 1.3.1.98). Catalysed by UDP-N-acetylmuramate dehydrogenase: JBKA6_0321.
* UDP-N-acetyl-3-(1-carboxyvinyl)-D-glucosamine => UDP-N-acetylmuramate. UDP-N-acetylmuramate + NADP+ <=> UDP-N-acetyl-3-(1-carboxyvinyl)-D-glucosamine + NADPH + H+ (R03192, EC 1.3.1.98). Catalysed by UDP-N-acetylmuramate dehydrogenase: JBKA6_0321.
* GDP-mannose => GDP-4-dehydro-6-deoxy-D-mannose. GDP-mannose <=> GDP-4-dehydro-6-deoxy-D-mannose + H2O (R00888, EC 4.2.1.47). Catalysed by GDPmannose 4,6-dehydratase: JBKA6_1316.
* alpha-D-Glucose 6-phosphate => D-Glucose 1-phosphate. D-Glucose 1-phosphate <=> alpha-D-Glucose 6-phosphate (R00959, EC 5.4.2.2). Catalysed by phosphoglucomutase: JBKA6_0544.
* alpha-D-Glucose 6-phosphate <=> D-Fructose 6-phosphate (R13199, EC 5.3.1.9). Catalysed by glucose-6-phosphate isomerase: JBKA6_0597.

Name of this pathway: Biosynthesis of nucleotide sugars - Ichthyobacterium seriolicida
KEGG pathway ise01250
Class: Pathway map

Modules complete in this genome:
* dTDP-L-Rha biosynthesis, Glc-1P => dTDP-L-Rha (M00793)
* GDP-Man biosynthesis, Fru-6P => GDP-Man (M01000)
